One subsystem of iCW773_uniprot (tibbdc/ecCGL1), a genome-scale metabolic model of Corynebacterium glutamicum ATCC 13032: 57 reactions and 6 genes.
The model file names no subsystems; reactions are grouped by the subsystem or pathway that their identifiers have in BiGG, VMH, KEGG or MetaCyc, so a group may be only a fragment of its pathway.

reaction | equation | compartment | EC | gene rule | PMID
meso-2,6-Diaminoheptanedioate transport via diffusion | meso-2,6-Diaminoheptanedioate [extracellular space] <=> meso-2,6-Diaminoheptanedioate [cytosol] | several | - | - | -
3AMP transport via diffusion | 3'-AMP [extracellular space] <=> 3'-AMP [cytosol] | several | - | - | -
3CMP transport via diffusion | 3'-cmp [extracellular space] <=> 3'-cmp [cytosol] | several | - | - | -
3GMP transport via diffusion | 3'-GMP [extracellular space] <=> 3'-GMP [cytosol] | several | - | - | -
3UMP transport via diffusion | 3'-UMP [extracellular space] <=> 3'-UMP [cytosol] | several | - | - | -
4-aminobutyrate transport via diffusion | 4-Aminobutanoate [extracellular space] <=> 4-Aminobutanoate [cytosol] | several | - | cg1165 | -
N-acetyl-D-glucosamine 1-phosphate transport via diffusion | N-Acetyl-D-glucosamine 1-phosphate [extracellular space] <=> N-Acetyl-D-glucosamine 1-phosphate [cytosol] | several | - | - | -
N-Acetyl-D-glucosamine transport via diffusion | N-Acetyl-D-glucosamine [extracellular space] <=> N-Acetyl-D-glucosamine [cytosol] | several | - | - | -
N-acetyl-D-mannosamine transport via diffusion | N-Acetyl-D-mannosamine [extracellular space] <=> N-Acetyl-D-mannosamine [cytosol] | several | - | - | -
O-Acetyl-L-serine transport via diffusion | O-Acetyl-L-serine [extracellular space] <=> O-Acetyl-L-serine [cytosol] | several | - | - | -
D-alanyl-D-alanine (DalaDala) transport via diffusion | D-Alanyl-D-alanine [extracellular space] <=> D-Alanyl-D-alanine [cytosol] | several | - | - | -
L-alanine transport via diffusion | L-Alanine [extracellular space] <=> L-Alanine [cytosol] | several | - | - | -
AMP transport via diffusion | AMP [extracellular space] <=> AMP [cytosol] | several | - | - | -
beta-alanine transport via diffusion | beta-Alanine [extracellular space] <=> beta-Alanine [cytosol] | several | - | - | -
L-Cysteinylglycine transport via diffusion | Cys-Gly [extracellular space] <=> Cys-Gly [cytosol] | several | - | - | -
citrate transport via diffusion | Citrate [extracellular space] <=> Citrate [cytosol] | several | - | - | -
copper (Cu+1) transport via diffusion | Cu+ [extracellular space] <=> Cu+ [cytosol] | several | - | - | -
Cyanide transport via diffusion | Hydrogen cyanide [extracellular space] <=> Hydrogen cyanide [cytosol] | several | - | - | -
D-Alanine transport via diffusion | D-Alanine [extracellular space] <=> D-Alanine [cytosol] | several | - | - | -
dAMP transport via diffusion | dAMP [extracellular space] <=> dAMP [cytosol] | several | - | - | -
dCMP transport via diffusion | dCMP [extracellular space] <=> dCMP [cytosol] | several | - | - | -
dGMP transport via diffusion | dGMP [extracellular space] <=> dGMP [cytosol] | several | - | - | -
deoxyguanosine transport via diffusion | Deoxyguanosine [extracellular space] <=> Deoxyguanosine [cytosol] | several | - | - | -
dIMP transport via diffusion | dIMP [extracellular space] <=> dIMP [cytosol] | several | - | - | -
deoxyinosine transport via diffusion | Deoxyinosine [extracellular space] <=> Deoxyinosine [cytosol] | several | - | - | -
Dimethyl sulfoxide transport via diffusion | Dimethyl sulfoxide [extracellular space] <=> Dimethyl sulfoxide [cytosol] | several | - | - | -
Dimethyl sulfide transport via diffusion | Dimethyl sulfide [extracellular space] <=> Dimethyl sulfide [cytosol] | several | - | - | -
dTMP transport via diffusion | dTMP [extracellular space] <=> dTMP [cytosol] | several | - | - | -
dUMP transport via diffusion | dUMP [extracellular space] <=> dUMP [cytosol] | several | - | - | -
ethanolamine transport via diffusion (extracellular) | Ethanolamine [extracellular space] <=> Ethanolamine [cytosol] | several | - | - | -
fructose 6-phosphate transport via diffusion | D-Fructose 6-phosphate [extracellular space] <=> D-Fructose 6-phosphate [cytosol] | several | - | - | -
iron (III) transport via diffusion | Fe3+ [extracellular space] <=> Fe3+ [cytosol] | several | - | - | -
D-fructose transport via diffusion | D-Fructose [extracellular space] <=> D-Fructose [cytosol] | several | - | - | -
Fumarate transport via diffusion | Fumarate [extracellular space] <=> Fumarate [cytosol] | several | - | - | -
D-glucose 1-phosphate transport via diffusion | D-Glucose 1-phosphate [extracellular space] <=> D-Glucose 1-phosphate [cytosol] | several | - | - | -
glycero-3-phosphoethanolamine transport via diffusion | sn-Glycero-3-phosphoethanolamine [extracellular space] <=> sn-Glycero-3-phosphoethanolamine [cytosol] | several | - | - | -
glycerophoglycerol transport via diffusion | Glycerophosphoglycerol [extracellular space] <=> Glycerophosphoglycerol [cytosol] | several | - | - | -
glycero-3-phospho-1-inositol transport via diffusion | sn-Glycero-3-phospho-1-inositol [extracellular space] <=> sn-Glycero-3-phospho-1-inositol [cytosol] | several | - | - | -
glycerophosphserine transport via diffusion | Glycerophosphoserine [extracellular space] <=> Glycerophosphoserine [cytosol] | several | - | - | -
glucose 6-phosphate transport via diffusion | D-Glucose 6-phosphate [extracellular space] <=> D-Glucose 6-phosphate [cytosol] | several | - | - | -
D-galactose 1-phosphate transport via diffusion | alpha-D-Galactose 1-phosphate [extracellular space] <=> alpha-D-Galactose 1-phosphate [cytosol] | several | - | - | -
D-glucosamine 6-phosphate transport via diffusion | D-Glucosamine 6-phosphate [extracellular space] <=> D-Glucosamine 6-phosphate [cytosol] | several | - | - | -
D-glucosamine transport via diffusion | D-Glucosamine [extracellular space] <=> D-Glucosamine [cytosol] | several | - | - | -
D-glucuronate 1-phosphate transport via diffusion | D-Glucuronate 1-phosphate [extracellular space] <=> D-Glucuronate 1-phosphate [cytosol] | several | - | - | -
L-glutamate transport via diffusion | L-Glutamate [extracellular space] <=> L-Glutamate [cytosol] | several | - | - | -
Glycerol-3-phosphate transport via diffusion | Glycerol 3-phosphate [extracellular space] <=> Glycerol 3-phosphate [cytosol] | several | - | - | -
Glycine transport via diffusion | Glycine [extracellular space] <=> Glycine [cytosol] | several | - | - | -
GMP transport via diffusion | GMP [extracellular space] <=> GMP [cytosol] | several | - | - | -
guanosine transport via diffusion | Guanosine [extracellular space] <=> Guanosine [cytosol] | several | - | - | -
glutathione transport via diffusion | Reduced glutathione [extracellular space] <=> Reduced glutathione [cytosol] | several | - | - | -
h2s transport via diffusion | Hydrogen sulfide [extracellular space] <=> Hydrogen sulfide [cytosol] | several | - | - | -
L-homoserine transport via diffusion | L-Homoserine [extracellular space] <=> L-Homoserine [cytosol] | several | - | - | -
sodium transport via diffusion | Sodium [extracellular space] <=> Sodium [cytosol] | several | - | - | -
nitrate transport via diffusion | Nitrate [extracellular space] <=> Nitrate [cytosol] | several | - | Cgl1190 | -
nitric oxide transport via diffusion | Nitric oxide [extracellular space] <=> Nitric oxide [cytosol] | several | - | - | -
superoxide anion transport via diffusion | Superoxide anion [extracellular space] <=> Superoxide anion [cytosol] | several | - | - | -
phospho-L-serine transport via diffusion | O-Phospho-L-serine [extracellular space] <=> O-Phospho-L-serine [cytosol] | several | - | cg0356 or cg0665 or cg0998 or CGL_RS05455 | -

Genes: cg1165, Cgl1190, cg0356, cg0665, cg0998, CGL_RS05455

Subsystem: Transport, Outer Membrane Porin